One subsystem of iYali4_corr (SysBioChalmers/Yarrowia_Multifactor), a genome-scale metabolic model of Yarrowia lipolytica CLIB122: 10 reactions and 16 genes.

1. phosphoglucosamine mutase
   alpha-D-glucosamine 1-phosphate[cy] <=> alpha-D-glucosamine 6-phosphate[cy]
   Genes: YALI0E29579g

2. glucosamine-6-phosphate deaminase
   H2O[cy] + alpha-D-glucosamine 6-phosphate[cy] => ammonium[cy] + D-fructose 6-phosphate[cy]

3. glutamine-fructose-6-phosphate transaminase
   L-glutamine[cy] + D-fructose 6-phosphate[cy] => L-glutamate[cy] + alpha-D-glucosamine 6-phosphate[cy]
   Genes: YALI0B21428g

4. N-acetylglucosamine-6-phosphate synthase
   acetyl-CoA[cy] + alpha-D-glucosamine 6-phosphate[cy] <=> H+_p+1[cy] + coenzyme A[cy] + N-acetyl-D-glucosamine 6-phosphate[cy]
   Genes: YALI0D20152g

5. UDP-N-acetylglucosamine diphosphorylase
   H+_p+1[cy] + UTP[cy] + N-acetyl-alpha-D-glucosamine 1-phosphate[cy] <=> diphosphate[cy] + UDP-N-acetyl-alpha-D-glucosamine[cy]
   Genes: YALI0E03146g

6. chitin synthase
   UDP-N-acetyl-alpha-D-glucosamine[cy] => H+_p+1[cy] + UDP[cy] + chitin_H2O(C8H13NO5)n[cy]
   Genes: YALI0B16324g or YALI0D25938g or YALI0D03179g or YALI0C24354g or YALI0E10417g or YALI0E22198g or YALI0F28655g

7. chitin deacetylase
   H2O[cy] + chitin_H2O(C8H13NO5)n[cy] => H+_p+1[cy] + acetate[cy] + chitosan_H2O(C6H12NO4)n[en]
   Genes: YALI0F30833g

8. phosphoacetylglucosamine mutase
   N-acetyl-D-glucosamine 6-phosphate[cy] <=> N-acetyl-alpha-D-glucosamine 1-phosphate[cy]
   Genes: YALI0E29579g

9. N-Acetyl-D-glucosamine-6-phosphate amidohydrolase
   H2O[cy] + N-acetyl-D-glucosamine 6-phosphate[cy] => acetate[cy] + alpha-D-glucosamine 6-phosphate[cy]
   Genes: YALI0E20163g

10. ATP:D-glucosamine 6-phosphotransferase
   ATP[cy] + D-glucosamine[cy] => H+_p+1[cy] + ADP[cy] + alpha-D-glucosamine 6-phosphate[cy]
   Genes: YALI0B22308g or YALI0E15488g or YALI0E20207g

Genes: YALI0F30833g, YALI0B16324g, YALI0D25938g, YALI0D03179g, YALI0C24354g, YALI0E10417g, YALI0E22198g, YALI0F28655g, YALI0B21428g, YALI0D20152g, YALI0E29579g, YALI0E03146g, YALI0B22308g, YALI0E15488g, YALI0E20207g, YALI0E20163g

Subsystem: Amino sugar and nucleotide sugar metabolism